A KEGG organism pathway
Organism: Delphinapterus leucas (beluga whale) (Eukaryotes > Animals > Mammals > Artiodactyla) (part 3 of 3)
Derived from the reference map by orthology, which does not show that the pathway is active here.

[Further reactions]
* 2-Oxoadipate <=> Glutaryl-CoA. 2-Oxoadipate + CoA + NAD+ <=> Glutaryl-CoA + CO2 + NADH + H+ (R01933, EC 1.2.1.-). Catalysed by dihydrolipoyl dehydrogenase: DLD; 2-oxoglutarate dehydrogenase E2 component (dihydrolipoamide succinyltransferase): DLST; 2-oxoadipate dehydrogenase E1 component: DHTKD1 (111178001).
* Glutaryl-CoA <=> Crotonoyl-CoA. Glutaryl-CoA + Electron-transferring flavoprotein <=> Crotonoyl-CoA + Reduced electron-transferring flavoprotein + CO2 (R02488, EC 1.3.8.6). Catalysed by glutaryl-CoA dehydrogenase: GCDH (111166545).
* L-2-Aminoadipate 6-semialdehyde <=> N6-(L-1,3-Dicarboxypropyl)-L-lysine. N6-(L-1,3-Dicarboxypropyl)-L-lysine + NAD+ + H2O <=> L-Glutamate + L-2-Aminoadipate 6-semialdehyde + NADH + H+ (R02313, EC 1.5.1.9). Catalysed by alpha-aminoadipic semialdehyde synthase: AASS (111179042).
* N6-(L-1,3-Dicarboxypropyl)-L-lysine <=> L-Lysine. N6-(L-1,3-Dicarboxypropyl)-L-lysine + NADP+ + H2O <=> L-Lysine + 2-Oxoglutarate + NADPH + H+ (R00716, EC 1.5.1.8). Catalysed by alpha-aminoadipic semialdehyde synthase: AASS.
* L-2-Aminoadipate <=> L-2-Aminoadipate 6-semialdehyde. L-2-Aminoadipate 6-semialdehyde + NAD+ + H2O <=> L-2-Aminoadipate + NADH + H+ (R03102, EC 1.2.1.31). Catalysed by aldehyde dehydrogenase family 7 member A1: ALDH7A1.
* L-2-Aminoadipate <=> L-2-Aminoadipate 6-semialdehyde. L-2-Aminoadipate 6-semialdehyde + NADP+ + H2O <=> L-2-Aminoadipate + NADPH + H+ (R03103, EC 1.2.1.31). Catalysed by aldehyde dehydrogenase family 7 member A1: ALDH7A1.
* Cephalosporin C <=> (7R)-7-(5-Carboxy-5-oxopentanoyl)aminocephalosporinate. Cephalosporin C + H2O + Oxygen <=> (7R)-7-(5-Carboxy-5-oxopentanoyl)aminocephalosporinate + Ammonia + Hydrogen peroxide (R07400, EC 1.4.3.3). Catalysed by D-amino-acid oxidase: DAO (111162813).
* S-Adenosyl-L-methionine <=> S-Adenosylmethioninamine. S-Adenosyl-L-methionine + H+ <=> S-Adenosylmethioninamine + CO2 (R00178, EC 4.1.1.50). Catalysed by S-adenosylmethionine decarboxylase: AMD1 (111164644).
* L-Arginine <=> Urea + L-Ornithine. L-Arginine + H2O <=> L-Ornithine + Urea (R00551, EC 3.5.3.1). Catalysed by arginase: ARG1 (111165747), ARG2 (111173040).
* L-Arginine <=> L-Citrulline. 2 L-Arginine + 4 Oxygen + 3 NADPH + 3 H+ <=> 2 Nitric oxide + 2 L-Citrulline + 3 NADP+ + 4 H2O (R00557, EC 1.14.13.39). Catalysed by nitric-oxide synthase, brain: NOS1 (111186931); nitric-oxide synthase, inducible: NOS2 (111185989); nitric-oxide synthase, endothelial: NOS3 (111176849).
* L-Arginine <=> Agmatine. L-Arginine <=> Agmatine + CO2 (R00566, EC 4.1.1.19). Catalysed by arginine decarboxylase: AZIN2 (111175536).
* Propanoyl-CoA <=> (S)-Methylmalonyl-CoA. ATP + Propanoyl-CoA + HCO3- <=> ADP + Orthophosphate + (S)-Methylmalonyl-CoA (R01859, EC 6.4.1.3). Catalysed by propionyl-CoA carboxylase alpha subunit: PCCA (111176422); propionyl-CoA carboxylase beta subunit: PCCB (111179214).
* Isocitrate <=> 2-Oxoglutarate. Isocitrate + NAD+ <=> 2-Oxoglutarate + CO2 + NADH + H+ (R00709, EC 1.1.1.41). Catalysed by isocitrate dehydrogenase (NAD+): IDH3G (111170582), IDH3A (111177876), 111179728, IDH3B (111184371).
* Isocitrate <=> Oxalosuccinate. Isocitrate + NADP+ <=> Oxalosuccinate + NADPH + H+ (R01899, EC 1.1.1.42). Catalysed by isocitrate dehydrogenase: IDH2 (111169637), IDH1 (111171779).
* Oxalosuccinate <=> 2-Oxoglutarate. Oxalosuccinate <=> 2-Oxoglutarate + CO2 (R00268, EC 1.1.1.42). Catalysed by isocitrate dehydrogenase: IDH2, IDH1.
* (S)-Malate <=> Fumarate. (S)-Malate <=> Fumarate + H2O (R01082, EC 4.2.1.2). Catalysed by fumarate hydratase, class II: FH (111177564).
* D-Glucose 1-phosphate <=> alpha-D-Glucose 6-phosphate (R00959, EC 5.4.2.2). Catalysed by phosphoglucomutase: PGM1 (111178466); phosphoglucomutase / phosphopentomutase: PGM2 (111170717).
* alpha-D-Glucose 6-phosphate <=> beta-D-Glucose 6-phosphate (R02739, EC 5.3.1.9). Catalysed by glucose-6-phosphate isomerase: GPI (111180920).
* beta-D-Glucose 6-phosphate <=> D-Glucono-1,5-lactone 6-phosphate. beta-D-Glucose 6-phosphate + NADP+ <=> D-Glucono-1,5-lactone 6-phosphate + NADPH + H+ (R02736, EC 1.1.1.363, 1.1.1.49). Catalysed by glucose-6-phosphate 1-dehydrogenase: G6PD (111170968); hexose-6-phosphate dehydrogenase: H6PD (111187044).
* D-Glucono-1,5-lactone 6-phosphate <=> 6-Phospho-D-gluconate. D-Glucono-1,5-lactone 6-phosphate + H2O <=> 6-Phospho-D-gluconate (R02035, EC 3.1.1.31). Catalysed by 6-phosphogluconolactonase: PGLS (111166684); hexose-6-phosphate dehydrogenase: H6PD.
* 6-Phospho-D-gluconate <=> D-Ribulose 5-phosphate. 6-Phospho-D-gluconate + NADP+ <=> D-Ribulose 5-phosphate + CO2 + NADPH + H+ (R01528, EC 1.1.1.44). Catalysed by 6-phosphogluconate dehydrogenase: PGD (111187279).
* 6-Phospho-D-gluconate <=> D-Ribulose 5-phosphate. 6-Phospho-D-gluconate + NAD+ <=> D-Ribulose 5-phosphate + CO2 + NADH + H+ (R10221, EC 1.1.1.343). Catalysed by 6-phosphogluconate dehydrogenase: PGD.
* beta-D-Glucose 6-phosphate <=> D-Glucono-1,5-lactone 6-phosphate. beta-D-Glucose 6-phosphate + NAD+ <=> D-Glucono-1,5-lactone 6-phosphate + NADH + H+ (R10907, EC 1.1.1.363). Catalysed by glucose-6-phosphate 1-dehydrogenase: G6PD.
* alpha-D-Glucose 6-phosphate <=> beta-D-Fructose 6-phosphate (R02740, EC 5.3.1.9). Catalysed by glucose-6-phosphate isomerase: GPI.
* alpha-D-Glucose 6-phosphate <=> D-Fructose 6-phosphate (R13199, EC 5.3.1.9). Catalysed by glucose-6-phosphate isomerase: GPI.
* D-Glucose 1-phosphate <=> D-Glucose 6-phosphate (R08639, EC 5.4.2.2). Catalysed by phosphoglucomutase: PGM1.
* D-Glucose 6-phosphate <=> D-Glucose. ATP + D-Glucose <=> ADP + D-Glucose 6-phosphate (R00299, EC 2.7.1.1, 2.7.1.2). Catalysed by hexokinase: HK2 (111169081), HK3 (111169843), HKDC1 (111183455), HK1 (111183456); glucokinase: GCK (111184513).
* D-Glucono-1,5-lactone <=> D-Gluconic acid. D-Glucono-1,5-lactone + H2O <=> D-Gluconic acid (R01519, EC 3.1.1.17). Catalysed by gluconolactonase: RGN (111165549).
* D-Gluconic acid <=> 6-Phospho-D-gluconate. ATP + D-Gluconic acid <=> ADP + 6-Phospho-D-gluconate (R01737, EC 2.7.1.12). Catalysed by gluconokinase: IDNK (111166810).
* D-Glucose 6-phosphate <=> D-Glucose. D-Glucose 6-phosphate + H2O <=> D-Glucose + Orthophosphate (R00303, EC 3.1.3.9). Catalysed by glucose-6-phosphatase: G6PC1 (111166431), G6PC3 (111170188), G6PC2 (111172957).
* D-Glucose 6-phosphate <=> D-Fructose 6-phosphate (R00771, EC 5.3.1.9). Catalysed by glucose-6-phosphate isomerase: GPI.
* D-Glucose 6-phosphate <=> 1D-myo-Inositol 3-phosphate (R07324, EC 5.5.1.4). Catalysed by myo-inositol-1-phosphate synthase: ISYNA1 (111166624).
* 1D-myo-Inositol 3-phosphate <=> myo-Inositol. 1D-myo-Inositol 3-phosphate + H2O <=> myo-Inositol + Orthophosphate (R01187, EC 3.1.3.25). Catalysed by myo-inositol-1(or 4)-monophosphatase: IMPA2 (111162937), IMPA1 (111164939).
* Starch <=> D-Glucose 1-phosphate. Starch + Orthophosphate <=> Amylose + D-Glucose 1-phosphate (R02111, EC 2.4.1.1). Catalysed by glycogen phosphorylase: PYGL (111173167), PYGM (111183795), PYGB (111185029); glycogen debranching enzyme: AGL (111180126).
* Starch <=> Maltose + Dextrin. Starch <=> Dextrin + Maltose (R02112, EC 3.2.1.1). Catalysed by alpha-amylase: AMY2A (111180102).
* Maltodextrin <=> Maltose. Maltodextrin + H2O <=> Maltose (R11262, EC 3.2.1.1). Catalysed by alpha-amylase: AMY2A.
* Succinate <=> Succinyl-CoA. GTP + Succinate + CoA <=> GDP + Orthophosphate + Succinyl-CoA (R00432, EC 6.2.1.4). Catalysed by succinyl-CoA synthetase alpha subunit: SUCLG1 (111165416); succinyl-CoA synthetase beta subunit: SUCLG2 (111174207), SUCLA2 (111175326).
* Succinate <=> Succinyl-CoA. ITP + Succinate + CoA <=> IDP + Orthophosphate + Succinyl-CoA (R00727, EC 6.2.1.4). Catalysed by succinyl-CoA synthetase alpha subunit: SUCLG1; succinyl-CoA synthetase beta subunit: SUCLG2, SUCLA2.
* Succinate <=> Fumarate. Quinone + Succinate <=> Hydroquinone + Fumarate (R02164, EC 1.3.5.1). Catalysed by succinate dehydrogenase (ubiquinone) flavoprotein subunit: SDHA (111178524); succinate dehydrogenase (ubiquinone) iron-sulfur subunit: SDHB (111187104); succinate dehydrogenase (ubiquinone) cytochrome b560 subunit: SDHC (111166971); succinate dehydrogenase (ubiquinone) membrane anchor subunit: SDHD (111166859), 111173600.
* L-Threonine <=> Glycine. L-Threonine <=> Glycine + Acetaldehyde (R00751, EC 4.1.2.48). Catalysed by threonine aldolase: 111182759.
* L-Threonine <=> 2-Oxobutanoate. L-Threonine <=> 2-Oxobutanoate + Ammonia (R00996, EC 4.3.1.19). Catalysed by L-serine/L-threonine ammonia-lyase: SDS, SDSL.
* Fe-coproporphyrin III <=> Coproporphyrin III. Fe-coproporphyrin III + 2 H+ <=> Coproporphyrin III + Fe2+ (R11329, EC 4.99.1.9). Catalysed by protoporphyrin/coproporphyrin ferrochelatase: FECH.
* Aminofructose 6-phosphate <=> Iminoerythrose 4-phosphate. Aminofructose 6-phosphate + D-Ribose 5-phosphate <=> Iminoerythrose 4-phosphate + Sedoheptulose 7-phosphate (R06590, EC 2.2.1.1). Catalysed by transketolase: TKTL1, TKT, TKTL2.
* Cadaverine <=> 5-Aminopentanal. Cadaverine + H2O + Oxygen <=> 5-Aminopentanal + Ammonia + Hydrogen peroxide (R06740, EC 1.4.3.21). Catalysed by primary-amine oxidase: 111166274, AOC3, AOC2.
* AMP <=> ADP. ADP + H2O <=> AMP + Orthophosphate (R00122, EC 3.6.1.5). Catalysed by apyrase: ENTPD3, ENTPD1, ENTPD8.
* AMP <=> ADP. ATP + AMP <=> 2 ADP (R00127, EC 2.7.4.3). Catalysed by adenylate kinase: 111165977, AK2 (111175535), AK7 (111175928), AK8 (111177091), AK1 (111177190), AK5 (111178399), AK4 (111178457); adenylate kinase: AK6 (111185896); adenylate/nucleoside-diphosphate kinase: AK9.
* AMP <=> IMP. AMP + H2O <=> IMP + Ammonia (R00181, EC 3.5.4.6). Catalysed by AMP deaminase: AMPD3 (111165297), AMPD1 (111179908), AMPD2 (111180068).
* IMP <=> 1-(5'-Phosphoribosyl)-5-formamido-4-imidazolecarboxamide. IMP + H2O <=> 1-(5'-Phosphoribosyl)-5-formamido-4-imidazolecarboxamide (R01127, EC 3.5.4.10). Catalysed by phosphoribosylaminoimidazolecarboxamide formyltransferase / IMP cyclohydrolase: ATIC (111171802).
* IMP <=> Xanthosine 5'-phosphate. IMP + NAD+ + H2O <=> Xanthosine 5'-phosphate + NADH + H+ (R01130, EC 1.1.1.205). Catalysed by IMP dehydrogenase: 111171790, IMPDH2 (111174415), IMPDH1 (111178750).
* Xanthosine 5'-phosphate <=> Xanthine. Xanthosine 5'-phosphate + Diphosphate <=> Xanthine + 5-Phospho-alpha-D-ribose 1-diphosphate (R02142, EC 2.4.2.8). Catalysed by hypoxanthine phosphoribosyltransferase: HPRT1 (111164544).
* Xanthosine 5'-phosphate <=> Xanthosine. Xanthosine 5'-phosphate + H2O <=> Xanthosine + Orthophosphate (R02719, EC 3.1.3.5). Catalysed by 5'-nucleotidase: NT5C1B (111164471), NT5M (111167750), NT5C2 (111172347), NT5C1A (111175632), NT5C (111182840); 5'-nucleotidase: NT5E (111163425).
* Xanthosine <=> Xanthine. Xanthosine + Orthophosphate <=> Xanthine + alpha-D-Ribose 1-phosphate (R02297, EC 2.4.2.1). Catalysed by purine-nucleoside phosphorylase: PNP (111181807).
* AMP <=> ADP. Nucleoside triphosphate + AMP <=> NDP + ADP (R00333, EC 2.7.4.10). Catalysed by nucleoside-triphosphate--adenylate kinase: AK3 (111174648).
* L-Asparagine <=> L-Aspartate. L-Asparagine + H2O <=> L-Aspartate + Ammonia (R00485, EC 3.5.1.1). Catalysed by L-asparaginase / beta-aspartyl-peptidase: ASRGL1 (111183873).
* Sulfate <=> Adenylyl sulfate. ATP + Sulfate <=> Diphosphate + Adenylyl sulfate (R00529, EC 2.7.7.4). Catalysed by 3'-phosphoadenosine 5'-phosphosulfate synthase: PAPSS1 (111171486), PAPSS2 (111172534).
* L-Asparagine <=> L-Aspartate. ATP + L-Aspartate + L-Glutamine + H2O <=> AMP + Diphosphate + L-Asparagine + L-Glutamate (R00578, EC 6.3.5.4). Catalysed by asparagine synthase (glutamine-hydrolysing): ASNS (111181353).
* N-Acetylornithine <=> L-Ornithine. N-Acetylornithine + H2O <=> Acetate + L-Ornithine (R00669, EC 3.5.1.14). Catalysed by aminoacylase: ACY1 (111174327).
* (S)-Lactate <=> Pyruvate. (S)-Lactate + NAD+ <=> Pyruvate + NADH + H+ (R00703, EC 1.1.1.27). Catalysed by L-lactate dehydrogenase: 111167379, LDHB (111176835), 111179857, 111179859.
* Ethanol <=> Acetaldehyde. Ethanol + NADP+ <=> Acetaldehyde + NADPH + H+ (R00746, EC 1.1.1.2). Catalysed by alcohol dehydrogenase (NADP+): AKR1A1 (111175752).
* Ethanol <=> Acetaldehyde. Ethanol + NAD+ <=> Acetaldehyde + NADH + H+ (R00754, EC 1.1.1.1). Catalysed by S-(hydroxymethyl)glutathione dehydrogenase / alcohol dehydrogenase: ADH5 (111179095), 111180532; alcohol dehydrogenase 1/7: ADH1C (111179094), ADH7 (111179097).
* 5-Phosphoribosylamine <=> 5-Phospho-alpha-D-ribose 1-diphosphate. 5-Phosphoribosylamine + Diphosphate + L-Glutamate <=> L-Glutamine + 5-Phospho-alpha-D-ribose 1-diphosphate + H2O (R01072, EC 2.4.2.14). Catalysed by amidophosphoribosyltransferase: PPAT (111169430).
* L-Leucine <=> 4-Methyl-2-oxopentanoate. L-Leucine + 2-Oxoglutarate <=> 4-Methyl-2-oxopentanoate + L-Glutamate (R01090, EC 2.6.1.42). Catalysed by branched-chain amino acid aminotransferase: BCAT1, BCAT2.
* Butanoyl-CoA <=> Crotonoyl-CoA. Butanoyl-CoA + FAD <=> FADH2 + Crotonoyl-CoA (R01175, EC 1.3.3.6, 1.3.8.1, 1.3.8.7). Catalysed by acyl-CoA oxidase: ACOX3, 111164821, ACOX1; butyryl-CoA dehydrogenase: ACADS (111162645); acyl-CoA dehydrogenase: ACADM (111178411); short-chain 2-methylacyl-CoA dehydrogenase: ACADSB (111172226).
* alpha-D-Glucose <=> beta-D-Glucose (R01602, EC 5.1.3.3). Catalysed by aldose 1-epimerase: GALM (111174865).
* beta-D-Glucose <=> beta-D-Glucose 6-phosphate. ATP + beta-D-Glucose <=> ADP + beta-D-Glucose 6-phosphate (R01600, EC 2.7.1.1, 2.7.1.2). Catalysed by hexokinase: HK2, HK3, HKDC1, HK1; glucokinase: GCK.
* beta-D-Glucose <=> beta-D-Glucose 6-phosphate. beta-D-Glucose + ADP <=> beta-D-Glucose 6-phosphate + AMP (R09086, EC 2.7.1.147). Catalysed by ADP-dependent glucokinase: ADPGK (111177800).
* alpha-D-Glucose <=> alpha-D-Glucose 6-phosphate. ATP + alpha-D-Glucose <=> ADP + alpha-D-Glucose 6-phosphate (R01786, EC 2.7.1.1, 2.7.1.2). Catalysed by hexokinase: HK2, HK3, HKDC1, HK1; glucokinase: GCK.
* (S)-3-Hydroxybutanoyl-CoA <=> Acetoacetyl-CoA. (S)-3-Hydroxybutanoyl-CoA + NAD+ <=> Acetoacetyl-CoA + NADH + H+ (R01975, EC 1.1.1.35). Catalysed by 3-hydroxyacyl-CoA dehydrogenase: HADH (111171489); enoyl-CoA hydratase / 3-hydroxyacyl-CoA dehydrogenase / 3,2-trans-enoyl-CoA isomerase: EHHADH (111173099).
* 2-Hexaprenyl-3-methyl-5-hydroxy-6-methoxy-1,4-benzoquinone <=> Ubiquinone-6. 2-Hexaprenyl-3-methyl-5-hydroxy-6-methoxy-1,4-benzoquinone + S-Adenosyl-L-methionine <=> Ubiquinone-6 + S-Adenosyl-L-homocysteine (R02175, EC 2.1.1.64). Catalysed by polyprenyldihydroxybenzoate methyltransferase / 3-demethylubiquinol 3-O-methyltransferase: COQ3.
* Bilirubin <=> Bilirubin beta-diglucuronide. 2 UDP-glucuronate + Bilirubin <=> 2 UDP + Bilirubin beta-diglucuronide (R02389, EC 2.4.1.17). Catalysed by glucuronosyltransferase: 111168126, 111168146, 111168149, 111171956.
* Bilirubin beta-diglucuronide <=> D-Urobilinogen. Bilirubin beta-diglucuronide + 2 H2O + 3 Reduced acceptor <=> D-Urobilinogen + 2 D-Glucuronate + 3 Acceptor (R04979, EC 3.2.1.31). Catalysed by beta-glucuronidase: GUSB (111182078).
* Bilirubin <=> Biliverdin. Bilirubin + NAD+ <=> Biliverdin + NADH + H+ (R02391, EC 1.3.1.24). Catalysed by biliverdin reductase: BLVRA (111184507); biliverdin reductase / flavin reductase: BLVRB (111180848).
* Bilirubin <=> Biliverdin. Bilirubin + NADP+ <=> Biliverdin + NADPH + H+ (R02393, EC 1.3.1.24). Catalysed by biliverdin reductase: BLVRA; biliverdin reductase / flavin reductase: BLVRB.
* Long-chain acyl-CoA <=> Long-chain fatty acid. Long-chain acyl-CoA + H2O <=> Long-chain fatty acid + CoA (R09450, EC 3.1.2.2). Catalysed by acyl-coenzyme A thioesterase 1/2/4: 111176277, ACOT4 (111176280); acyl-coenzyme A thioesterase THEM4: THEM4 (111169719); acyl-coenzyme A thioesterase 7: ACOT7 (111187100); acyl-coenzyme A thioesterase THEM5: THEM5 (111169788).
* Long-chain acyl-CoA <=> Long-chain alcohol. Long-chain acyl-CoA + 2 NADPH + 2 H+ <=> Long-chain alcohol + 2 NADP+ + CoA (R10104, EC 1.2.1.84). Catalysed by alcohol-forming fatty acyl-CoA reductase: FAR1 (111165223), FAR2 (111176879).
* (S)-3-Hydroxybutanoyl-CoA <=> Crotonoyl-CoA. (S)-3-Hydroxybutanoyl-CoA <=> Crotonoyl-CoA + H2O (R03026, EC 4.2.1.17). Catalysed by enoyl-CoA hydratase: ECHS1 (111172160); enoyl-CoA hydratase / 3-hydroxyacyl-CoA dehydrogenase / 3,2-trans-enoyl-CoA isomerase: EHHADH; enoyl-CoA hydratase / long-chain 3-hydroxyacyl-CoA dehydrogenase: HADHA (111174988).
* (S)-2-Methylbutanoyl-CoA <=> 2-Methylbut-2-enoyl-CoA. (S)-2-Methylbutanoyl-CoA + Acceptor <=> 2-Methylbut-2-enoyl-CoA + Reduced acceptor (R03172, EC 1.3.8.1, 1.3.8.5, 1.3.8.7). Catalysed by butyryl-CoA dehydrogenase: ACADS; acyl-CoA dehydrogenase: ACADM; short-chain 2-methylacyl-CoA dehydrogenase: ACADSB.
* Links (S)-2-Methylbutanoyl-CoA and CoA. (S)-2-Methylbutanoyl-CoA + Enzyme N6-(dihydrolipoyl)lysine <=> CoA + [Dihydrolipoyllysine-residue (2-methylpropanoyl)transferase] S-(2-methylbutanoyl)dihydrolipoyllysine (R03174, EC 2.3.1.168). Catalysed by 2-oxoisovalerate dehydrogenase E2 component (dihydrolipoyl transacylase): DBT (111180120).
* Lathosterol <=> 5alpha-Cholest-8-en-3beta-ol (R03353, EC 5.3.3.5). Catalysed by cholestenol Delta-isomerase: EBP.
* Calcidiol <=> Vitamin D3. Calcidiol + [Oxidized NADPH---hemoprotein reductase] + H2O <=> Vitamin D3 + [Reduced NADPH---hemoprotein reductase] + Oxygen (R03611, EC 1.14.14.24). Catalysed by vitamin D 25-hydroxylase: CYP2R1 (111165268).
* 5-Phosphoribosylamine <=> 5'-Phosphoribosylglycinamide. ATP + 5-Phosphoribosylamine + Glycine <=> ADP + Orthophosphate + 5'-Phosphoribosylglycinamide (R04144, EC 6.3.4.13). Catalysed by phosphoribosylamine--glycine ligase / phosphoribosylglycinamide formyltransferase / phosphoribosylformylglycinamidine cyclo-ligase: GART (111163810).
* 5'-Phosphoribosylglycinamide <=> 5'-Phosphoribosyl-N-formylglycinamide. 10-Formyltetrahydrofolate + 5'-Phosphoribosylglycinamide <=> Tetrahydrofolate + 5'-Phosphoribosyl-N-formylglycinamide (R04325, EC 2.1.2.2). Catalysed by phosphoribosylamine--glycine ligase / phosphoribosylglycinamide formyltransferase / phosphoribosylformylglycinamidine cyclo-ligase: GART.
* 5'-Phosphoribosyl-N-formylglycinamide <=> 2-(Formamido)-N1-(5'-phosphoribosyl)acetamidine. ATP + 5'-Phosphoribosyl-N-formylglycinamide + L-Glutamine + H2O <=> ADP + Orthophosphate + 2-(Formamido)-N1-(5'-phosphoribosyl)acetamidine + L-Glutamate (R04463, EC 6.3.5.3). Catalysed by phosphoribosylformylglycinamidine synthase: PFAS (111185790).
* 2-(Formamido)-N1-(5'-phosphoribosyl)acetamidine <=> Aminoimidazole ribotide. ATP + 2-(Formamido)-N1-(5'-phosphoribosyl)acetamidine <=> ADP + Orthophosphate + Aminoimidazole ribotide (R04208, EC 6.3.3.1). Catalysed by phosphoribosylamine--glycine ligase / phosphoribosylglycinamide formyltransferase / phosphoribosylformylglycinamidine cyclo-ligase: GART.
* 1-(5-Phospho-D-ribosyl)-5-amino-4-imidazolecarboxylate <=> Aminoimidazole ribotide. 1-(5-Phospho-D-ribosyl)-5-amino-4-imidazolecarboxylate <=> Aminoimidazole ribotide + CO2 (R04209, EC 4.1.1.21). Catalysed by phosphoribosylaminoimidazole carboxylase / phosphoribosylaminoimidazole-succinocarboxamide synthase: PAICS (111169417).
* 1-(5-Phospho-D-ribosyl)-5-amino-4-imidazolecarboxylate <=> 1-(5'-Phosphoribosyl)-5-amino-4-(N-succinocarboxamide)-imidazole. ATP + 1-(5-Phospho-D-ribosyl)-5-amino-4-imidazolecarboxylate + L-Aspartate <=> ADP + Orthophosphate + 1-(5'-Phosphoribosyl)-5-amino-4-(N-succinocarboxamide)-imidazole (R04591, EC 6.3.2.6). Catalysed by phosphoribosylaminoimidazole carboxylase / phosphoribosylaminoimidazole-succinocarboxamide synthase: PAICS.
* 1-(5'-Phosphoribosyl)-5-amino-4-(N-succinocarboxamide)-imidazole <=> 1-(5'-Phosphoribosyl)-5-amino-4-imidazolecarboxamide. 1-(5'-Phosphoribosyl)-5-amino-4-(N-succinocarboxamide)-imidazole <=> Fumarate + 1-(5'-Phosphoribosyl)-5-amino-4-imidazolecarboxamide (R04559, EC 4.3.2.2). Catalysed by adenylosuccinate lyase: ADSL (111186329).
* 1-(5'-Phosphoribosyl)-5-amino-4-imidazolecarboxamide <=> 1-(5'-Phosphoribosyl)-5-formamido-4-imidazolecarboxamide. 10-Formyltetrahydrofolate + 1-(5'-Phosphoribosyl)-5-amino-4-imidazolecarboxamide <=> Tetrahydrofolate + 1-(5'-Phosphoribosyl)-5-formamido-4-imidazolecarboxamide (R04560, EC 2.1.2.3). Catalysed by phosphoribosylaminoimidazolecarboxamide formyltransferase / IMP cyclohydrolase: ATIC.
* (2S,3S)-3-Hydroxy-2-methylbutanoyl-CoA <=> 2-Methylacetoacetyl-CoA. (2S,3S)-3-Hydroxy-2-methylbutanoyl-CoA + NAD+ <=> 2-Methylacetoacetyl-CoA + NADH + H+ (R04203, EC 1.1.1.178, 1.1.1.35). Catalysed by 3-hydroxyacyl-CoA dehydrogenase: HADH; enoyl-CoA hydratase / 3-hydroxyacyl-CoA dehydrogenase / 3,2-trans-enoyl-CoA isomerase: EHHADH; 3-hydroxyacyl-CoA dehydrogenase / 3-hydroxy-2-methylbutyryl-CoA dehydrogenase: HSD17B10 (111170779).
* (2S,3S)-3-Hydroxy-2-methylbutanoyl-CoA <=> 2-Methylbut-2-enoyl-CoA. (2S,3S)-3-Hydroxy-2-methylbutanoyl-CoA <=> 2-Methylbut-2-enoyl-CoA + H2O (R04204, EC 4.2.1.17). Catalysed by enoyl-CoA hydratase: ECHS1; enoyl-CoA hydratase / 3-hydroxyacyl-CoA dehydrogenase / 3,2-trans-enoyl-CoA isomerase: EHHADH; enoyl-CoA hydratase / long-chain 3-hydroxyacyl-CoA dehydrogenase: HADHA.
* Lathosterol <=> 7-Dehydrocholesterol. Lathosterol + 2 Ferrocytochrome b5 + Oxygen + 2 H+ <=> 7-Dehydrocholesterol + 2 Ferricytochrome b5 + 2 H2O (R07215, EC 1.14.19.20). Catalysed by Delta7-sterol 5-desaturase: SC5D.
* 1,7-Dimethylxanthine <=> Caffeine. Caffeine + NADPH + Oxygen + H+ <=> 1,7-Dimethylxanthine + NADP+ + Formaldehyde + H2O (R07939, EC 1.14.14.1). Catalysed by cytochrome P450 family 1 subfamily A2: 111177607.
* 1,7-Dimethylxanthine <=> 5-Acetylamino-6-formylamino-3-methyluracil (R07940, EC 2.3.1.5). Catalysed by arylamine N-acetyltransferase: 111173572.
* 1,7-Dimethylxanthine <=> 1,7-Dimethyluric acid. 1,7-Dimethylxanthine + Oxygen + H2O <=> 1,7-Dimethyluric acid + Hydrogen peroxide (R07977, EC 1.17.3.2). Catalysed by xanthine dehydrogenase/oxidase: XDH (111174909).
* alpha-D-Glucose <=> alpha-D-Glucose 6-phosphate. alpha-D-Glucose + ADP <=> alpha-D-Glucose 6-phosphate + AMP (R09085, EC 2.7.1.147). Catalysed by ADP-dependent glucokinase: ADPGK.
* Very-long-chain (3R)-3-hydroxyacyl-CoA <=> Very-long-chain 3-oxoacyl-CoA. Very-long-chain (3R)-3-hydroxyacyl-CoA + NADP+ <=> Very-long-chain 3-oxoacyl-CoA + NADPH + H+ (R10826, EC 1.1.1.330). Catalysed by 17beta-estradiol 17-dehydrogenase / very-long-chain 3-oxoacyl-CoA reductase: 111180753, HSD17B12 (111184015).
* Very-long-chain (3R)-3-hydroxyacyl-CoA <=> Very-long-chain trans-2,3-dehydroacyl-CoA. Very-long-chain (3R)-3-hydroxyacyl-CoA <=> Very-long-chain trans-2,3-dehydroacyl-CoA + H2O (R10827, EC 4.2.1.134). Catalysed by very-long-chain (3R)-3-hydroxyacyl-CoA dehydratase: HACD2 (111171655), HACD4 (111174707), HACD3 (111177733), HACD1 (111178111).
* Very-long-chain trans-2,3-dehydroacyl-CoA <=> Very-long-chain acyl-CoA. Very-long-chain acyl-CoA + NADP+ <=> Very-long-chain trans-2,3-dehydroacyl-CoA + NADPH + H+ (R10828, EC 1.3.1.93). Catalysed by very-long-chain enoyl-CoA reductase: TECR (111166579).
* UDP-glucose <=> D-Glucose 1-phosphate. UDP-glucose + H2O <=> UMP + D-Glucose 1-phosphate (R00287, EC 3.6.1.9). Catalysed by ectonucleotide pyrophosphatase/phosphodiesterase family member 1/3: ENPP3 (111165754), ENPP1 (111165758).
* UDP-glucose <=> D-Glucose 1-phosphate. UTP + D-Glucose 1-phosphate <=> Diphosphate + UDP-glucose (R00289, EC 2.7.7.9). Catalysed by UTP--glucose-1-phosphate uridylyltransferase: UGP2 (111186511).
* UDP-glucose <=> Amylose. UDP-glucose + Amylose <=> UDP + Amylose (R00292, EC 2.4.1.11). Catalysed by glycogen synthase: GYS2 (111176834), GYS1 (111180638); glycogenin: GYG2 (111168260), GYG1 (111179291).
* D-Fructose <=> D-Fructose 6-phosphate. ATP + D-Fructose <=> ADP + D-Fructose 6-phosphate (R00760, EC 2.7.1.1). Catalysed by hexokinase: HK2, HK3, HKDC1, HK1.
* Sucrose <=> D-Fructose. Sucrose + H2O <=> D-Fructose + D-Glucose (R00801, EC 3.2.1.10, 3.2.1.20, 3.2.1.48). Catalysed by sucrase-isomaltase: SI (111174371); maltase-glucoamylase: MGAM (111177505); lysosomal alpha-glucosidase: GAA (111182733); neutral alpha-glucosidase C: GANC (111181695).
* (S)-3-Methyl-2-oxopentanoic acid + Enzyme N6-(lipoyl)lysine <=> [Dihydrolipoyllysine-residue (2-methylpropanoyl)transferase] S-(2-methylbutanoyl)dihydrolipoyllysine + CO2 (R04225, EC 1.2.4.4). Catalysed by 2-oxoisovalerate dehydrogenase E1 component subunit alpha: BCKDHA (111180820); 2-oxoisovalerate dehydrogenase E1 component subunit beta: BCKDHB (111183211).
* Episterol + 2 Ferrocytochrome b5 + Oxygen + 2 H+ <=> 5,7,24(28)-Ergostatrienol + 2 Ferricytochrome b5 + 2 H2O (R07505). Catalysed by Delta7-sterol 5-desaturase: SC5D.
* Enzyme N6-(dihydrolipoyl)lysine + NAD+ <=> Enzyme N6-(lipoyl)lysine + NADH + H+ (R07618, EC 1.8.1.4). Catalysed by dihydrolipoyl dehydrogenase: DLD.

[Other genes on the map]
* PDHX (111179782): dihydrolipoamide dehydrogenase-binding protein of pyruvate dehydrogenase complex [K13997]
* BPNT2 (111165811): inositol monophosphatase 3 [K15759; EC 3.1.3.7]

This pathway is Biosynthesis of secondary metabolites - Delphinapterus leucas (beluga whale).
KEGG pathway dle01110

[Modules complete in this genome]
* C10-C20 isoprenoid biosynthesis, non-plant eukaryotes (M00367)
* C5 isoprenoid biosynthesis, mevalonate pathway (M00095)
* Heme biosynthesis, animals and fungi, glycine => heme (M00868)
